Methylococcus_capsulatus_str._Bath_SEED_model (yw595/SEED): Macromolecule biosynthesis
Organism: Methylococcus capsulatus str. Bath
3 reactions and 109 genes.

reaction | equation | compartment | EC | gene rule | PMID
rxn13782: Protein biosynthesis | → Protein biosynthesis | cytosol | - | peg.673 and peg.286 and peg.287 and peg.288 and peg.2317 and peg.2318 and peg.992 and peg.2280 and peg.2281 and peg.692 and peg.2462 and peg.889 and peg.1117 and peg.2033 and peg.2 and peg.4 and peg.5 and peg.1475 and peg.1554 and peg.2763 and peg.1525 and peg.2881 and peg.1956 and peg.1855 and peg.1964 and peg.2196 and peg.138 and peg.2287 and peg.2289 and peg.2290 and peg.2291 and peg.2292 and peg.2294 and peg.2295 and peg.2296 and peg.2297 and peg.2298 and peg.2299 and peg.2300 and peg.2301 and peg.2302 and peg.2303 and peg.2304 and peg.2305 and peg.2306 and peg.2307 and peg.2308 and peg.2309 and peg.2310 and peg.2311 and peg.2312 and peg.2313 and peg.2314 and peg.15 and peg.16 and peg.1363 and peg.1364 and peg.1365 and peg.1366 and peg.1367 and peg.2807 and peg.107 and peg.108 and peg.109 and peg.824 and peg.399 and peg.2052 and peg.1744 and peg.1745 and peg.614 and peg.2193 and peg.2936 and peg.830 and peg.827 and peg.2189 and peg.2190 | -
rxn13783: DNA replication | → DNA replication | cytosol | - | (peg.521 and peg.1609 and peg.1610 and peg.2525 and peg.887 and peg.2151 and peg.2152 and peg.2758 and peg.81 and peg.2377 and peg.2379 and peg.1946 and peg.632 and peg.787 and peg.2035 and peg.1184) or (peg.2112 and peg.1609 and peg.1610 and peg.2525 and peg.887 and peg.2151 and peg.2152 and peg.2758 and peg.81 and peg.2377 and peg.2379 and peg.1946 and peg.632 and peg.787 and peg.2035 and peg.1184) or (peg.521 and peg.1609 and peg.1610 and peg.2525 and peg.887 and peg.2151 and peg.2152 and peg.2758 and peg.81 and peg.2377 and peg.2379 and peg.1946 and peg.632 and peg.787 and peg.2035 and peg.2458) or (peg.2112 and peg.1609 and peg.1610 and peg.2525 and peg.887 and peg.2151 and peg.2152 and peg.2758 and peg.81 and peg.2377 and peg.2379 and peg.1946 and peg.632 and peg.787 and peg.2035 and peg.2458) or (peg.521 and peg.1609 and peg.1610 and peg.2525 and peg.887 and peg.2151 and peg.2152 and peg.2758 and peg.81 and peg.2377 and peg.2379 and peg.1946 and peg.632 and peg.787 and peg.2035 and peg.2877 and peg.2879 and peg.2880) or (peg.2112 and peg.1609 and peg.1610 and peg.2525 and peg.887 and peg.2151 and peg.2152 and peg.2758 and peg.81 and peg.2377 and peg.2379 and peg.1946 and peg.632 and peg.787 and peg.2035 and peg.2877 and peg.2879 and peg.2880) | -
rxn13784: RNA transcription | → RNA transcription | cytosol | - | (peg.2036 and peg.110 and peg.111 and peg.1534 and peg.829 and peg.899 and peg.620 and peg.144 and peg.2882 and peg.2288 and peg.2475) or (peg.2036 and peg.110 and peg.111 and peg.1534 and peg.829 and peg.899 and peg.620 and peg.2247 and peg.2882 and peg.2288 and peg.2475) | -

Genes: peg.673, peg.286, peg.287, peg.288, peg.2317, peg.2318, peg.992, peg.2280, peg.2281, peg.692, peg.2462, peg.889, peg.1117, peg.2033, peg.2, peg.4, peg.5, peg.1475, peg.1554, peg.2763, peg.1525, peg.2881, peg.1956, peg.1855, peg.1964, peg.2196, peg.138, peg.2287, peg.2289, peg.2290, peg.2291, peg.2292, peg.2294, peg.2295, peg.2296, peg.2297, peg.2298, peg.2299, peg.2300, peg.2301, peg.2302, peg.2303, peg.2304, peg.2305, peg.2306, peg.2307, peg.2308, peg.2309, peg.2310, peg.2311, peg.2312, peg.2313, peg.2314, peg.15, peg.16, peg.1363, peg.1364, peg.1365, peg.1366, peg.1367, peg.2807, peg.107, peg.108, peg.109, peg.824, peg.399, peg.2052, peg.1744, peg.1745, peg.614, peg.2193, peg.2936, peg.830, peg.827, peg.2189, peg.2190, peg.521, peg.1609, peg.1610, peg.2525, peg.887, peg.2151, peg.2152, peg.2758, peg.81, peg.2377, peg.2379, peg.1946, peg.632, peg.787, peg.2035, peg.1184, peg.2112, peg.2458, peg.2877, peg.2879, peg.2880, peg.2036, peg.110, peg.111, peg.1534, peg.829, peg.899, peg.620, peg.144, peg.2882, peg.2288, peg.2475, peg.2247